Model Exported from COBRA Toolbox (emilpaulitz/PCM): MetaCyc:nitrogen remobilization from senescing leaves
Organism: an organism or community that the file does not name
3 reactions and 7 genes.

reaction | equation | compartment | EC | gene rule | PMID
L-glutamate:ferredoxin oxidoreductase (transaminating) | alpha-Ketoglutarate, 2-Oxoglutarate + Glutamine + 2 H+, proton + 2 Reduced ferredoxin → 2 Glutamate + 2 Oxidized ferredoxin | chloroplast | 1.4.7.1 | LOC112283025 or LOC112284730 or LOC112286024 or LOC112291706 or LOC112293678 | -
acetyl-CoA:oxaloacetate C-acetyltransferase (thioester-hydrolysing) | H2O, water + [FA0705] CoA 2:0 [Acetyl coenzyme A] + Oxaloacetate → CoA + H+, proton + Citrate | chloroplast | 2.3.3.1, 2.3.3.3, 2.3.3.5, 2.3.3.16 | - | -
citrate hydro-lyase (cis-aconitate-forming) | Citrate ⇌ H2O, water + cis-Aconitate | chloroplast | 4.2.1.3 | LOC112292378 or LOC112292402 | -

Genes: LOC112283025, LOC112284730, LOC112286024, LOC112291706, LOC112293678, LOC112292378, LOC112292402